One subsystem of Rhodobacter_sphaeroides_metabolic_model_iRsp1095 (DanniD3/REI601M_lokaverkefni), a genome-scale metabolic model of Cereibacter sphaeroides: 11 reactions and 7 genes.

reaction | equation | compartment | EC | gene rule | PMID
pyridoxamine 5-phosphate oxidase | Pyridoxamine + H2O + Oxygen → Pyridoxal + NH3 + H2O2 | cytosol | - | RSP_2345 | -
pyridoxal kinase | ATP + Pyridoxal ⇌ ADP + Pyridoxalphosphate + H | cytosol | - | RSP_1920 | -
pyridoxamine 5-phosphate oxidase | Pyridoxine + Oxygen → Pyridoxal + H2O2 | cytosol | - | RSP_2345 | -
pyridoxal kinase | ATP + Pyridoxine ⇌ ADP + Pyridoxinephosphate + H | cytosol | - | RSP_1920 | -
pyridoxamine 5-phosphate oxidase | Pyridoxinephosphate + Oxygen → Pyridoxalphosphate + H2O2 | cytosol | - | RSP_2345 | -
pyridoxal kinase | ATP + Pyridoxamine ⇌ ADP + Pyridoxaminephosphate + H | cytosol | - | RSP_1920 | -
pyridoxamine 5-phosphate oxidase | Pyridoxaminephosphate + H2O + Oxygen → Pyridoxalphosphate + NH3 + H2O2 | cytosol | - | RSP_2345 | -
4-hydroxythreonine-4-phosphate dehydrogenase | O-Phospho-4-hydroxy-L-threonine + NAD → 3-Amino-2-oxopropylphosphate + NADH + CO2 | cytosol | - | RSP_2904 or RSP_3406 | -
pyridoxine 5-phosphate synthase | 3-Amino-2-oxopropylphosphate + 1-Deoxy-D-xylulose5-phosphate → Pyridoxinephosphate + Orthophosphate + 2 H2O + H | cytosol | - | RSP_1672 | -
glyceraldehyde-3-phosphate dehydrogenase | D-Erythrose4-phosphate + NAD + H2O ⇌ 4-Phospho-D-erythronate + NADH + 2 H | cytosol | - | RSP_2959 | -
D-isomer specific 2-hydroxyacid dehydrogenase, NAD binding subunit | 4-Phospho-D-erythronate + NAD ⇌ 2-Oxo-3-hydroxy-4-phosphobutanoate + NADH + H | cytosol | - | RSP_1352 | -

Subsystem: Vitamin B6 metabolism